Naphthalene degradation in an organism or community that the file does not name
Subsystem of FNEB6-bin-4_model_KBase_model (celawson87/reverseEcology), a genome-scale metabolic model of an organism or community that the file does not name. It holds 10 reactions and 8 genes.
The model file names no subsystems; reactions are grouped by the subsystem or pathway that their identifiers have in BiGG, VMH, KEGG or MetaCyc, so a group may be only a fragment of its pathway.

reaction | equation | compartment | EC | gene rule | PMID
rxn04723 | H2O + NAD + 3-Methylsalicylaldehyde <-> NADH + 2 H+ + 3-Methylsalicylate | cytosol_0 | 1.2.1.- | FNEB6-bin-4.genome.CDS.4972 | -
salicylate NADH oxygen oxidoreductase 1 hydroxylating decarboxylating | NADH + O2 + 2 H+ + 3-Methylsalicylate -> H2O + NAD + CO2 + 3-Methylcatechol | cytosol_0 | 1.14.13.1 | FNEB6-bin-4.genome.CDS.3142 or FNEB6-bin-4.genome.CDS.4646 or FNEB6-bin-4.genome.CDS.3135 | -
2 naphthylmethanol NAD oxidoreductase | NAD + (2-Naphthyl)methanol <-> NADH + H+ + 2-Naphthaldehyde | cytosol_0 | 1.1.1.1 | FNEB6-bin-4.genome.CDS.4531 or FNEB6-bin-4.genome.CDS.4570 or FNEB6-bin-4.genome.CDS.4827 or FNEB6-bin-4.genome.CDS.4520 | -
rxn04737 | H2O + NAD + 2-Naphthaldehyde <-> NADH + 2 H+ + 2-Naphthoic acid | cytosol_0 | 1.2.1.- | FNEB6-bin-4.genome.CDS.4972 | -
salicylaldehyde:NAD+ oxidoreductase | H2O + NAD + Salicylaldehyde <-> NADH + 2 H+ + SALC | cytosol_0 | 1.2.1.-, 1.2.1.65 | FNEB6-bin-4.genome.CDS.4972 | -
salicylate NADH oxygen oxidoreductase 1 hydroxylating decarboxylating | NADH + O2 + 2 H+ + m-Cresotic acid -> H2O + NAD + CO2 + 4-Methylcatechol | cytosol_0 | 1.14.13.1 | FNEB6-bin-4.genome.CDS.3142 or FNEB6-bin-4.genome.CDS.3135 or FNEB6-bin-4.genome.CDS.4646 | -
1 hydroxymethylnaphthalene NAD oxidoreductase | NAD + 1-Naphthalenemethanol <-> NADH + H+ + 1-Naphthaldehyde | cytosol_0 | 1.1.1.1 | FNEB6-bin-4.genome.CDS.4570 or FNEB6-bin-4.genome.CDS.4531 or FNEB6-bin-4.genome.CDS.4520 or FNEB6-bin-4.genome.CDS.4827 | -
rxn04727 | H2O + NAD + 1-Naphthaldehyde <-> NADH + 2 H+ + 1-Naphthoic acid | cytosol_0 | 1.2.1.- | FNEB6-bin-4.genome.CDS.4972 | -
rxn04744 | H2O + NAD + 4-Hydroxymethylsalicylaldehyde <-> NADH + 2 H+ + 4-Hydroxymethylsalicylate | cytosol_0 | 1.2.1.- | FNEB6-bin-4.genome.CDS.4972 | -
salicylate NADH oxygen oxidoreductase 1 hydroxylating decarboxylating | NADH + O2 + 2 H+ + 4-Hydroxymethylsalicylate -> H2O + NAD + CO2 + 4-Hydroxymethylcatechol | cytosol_0 | 1.14.13.1 | FNEB6-bin-4.genome.CDS.4646 or FNEB6-bin-4.genome.CDS.3135 or FNEB6-bin-4.genome.CDS.3142 | -